# Pentose and glucuronate interconversions - Citrobacter sp. TBCP-5362
KEGG pathway ciq00040
Organism: Citrobacter sp. TBCP-5362 (Prokaryotes > Bacteria > Enterobacteria > Citrobacter)
Projected from a reference pathway through KEGG orthologs, so not all of it need apply to this organism.
Only part of this genome's gene assignments is listed here.
Class: Metabolism > Carbohydrate metabolism

## Reactions
* D-Xylulose <=> D-Xylulose 5-phosphate. ATP + D-Xylulose <=> ADP + D-Xylulose 5-phosphate (R01639, EC 2.7.1.17). Catalysed by xylulokinase: xylB (FD428_00750), xylB (FD428_07860).
* D-Glucose 1-phosphate => UDP-glucose. UTP + D-Glucose 1-phosphate <=> Diphosphate + UDP-glucose (R00289, EC 2.7.7.9). Catalysed by UTP--glucose-1-phosphate uridylyltransferase: galF (FD428_08055), galU (FD428_10200).
* D-Glucuronate <=> D-Fructuronate (R01482, EC 5.3.1.12). Catalysed by glucuronate isomerase: uxaC (FD428_03000), uxaC (FD428_19550).
* D-Mannonate <=> 2-Dehydro-3-deoxy-D-gluconate. D-Mannonate <=> 2-Dehydro-3-deoxy-D-gluconate + H2O (R05606, EC 4.2.1.8). Catalysed by mannonate dehydratase: rspA (FD428_11360).
* D-Galacturonate <=> D-Tagaturonate (R01983, EC 5.3.1.12). Catalysed by glucuronate isomerase: uxaC.
* D-Altronate => 2-Dehydro-3-deoxy-D-gluconate. D-Altronate <=> 2-Dehydro-3-deoxy-D-gluconate + H2O (R01540, EC 4.2.1.7). Catalysed by altronate hydrolase: FD428_03005.
* 3-Dehydro-L-gulonate 6-phosphate => L-Xylulose 5-phosphate. 3-Dehydro-L-gulonate 6-phosphate + H+ <=> L-Xylulose 5-phosphate + CO2 (R07125, EC 4.1.1.85). Catalysed by 3-dehydro-L-gulonate-6-phosphate decarboxylase: ulaD (FD428_00670), ulaD (FD428_19120).
* L-Xylulose <=> L-Xylulose 1-phosphate. ATP + L-Xylulose <=> ADP + L-Xylulose 1-phosphate (R01902, EC 2.7.1.5). Catalysed by rhamnulokinase: rhaB (FD428_20765).
* L-Xylulose 1-phosphate <=> Glycerone phosphate + Glycolaldehyde (R01785, EC 4.1.2.19). Catalysed by rhamnulose-1-phosphate aldolase: rhaD (FD428_20775).
* D-Xylose <=> D-Xylulose (R01432, EC 5.3.1.5). Catalysed by xylose isomerase: xylA (FD428_00745).
* D-Xylulose <=> D-Lyxose (R01898, EC 5.3.1.15). Catalysed by D-lyxose ketol-isomerase: FD428_19810.
* 2-Dehydro-3-deoxy-D-gluconate <=> (4S)-4,6-Dihydroxy-2,5-dioxohexanoate. 2-Dehydro-3-deoxy-D-gluconate + NAD+ <=> (4S)-4,6-Dihydroxy-2,5-dioxohexanoate + NADH + H+ (R01542, EC 1.1.1.127). Catalysed by 2-dehydro-3-deoxy-D-gluconate 5-dehydrogenase: kduD (FD428_04170), kduD (FD428_12125).
* D-Arabinose <=> D-Ribulose (R01577, EC 5.3.1.3). Catalysed by L-fucose/D-arabinose isomerase: fucI (FD428_04385).
* D-Ribulose <=> D-Ribulose 5-phosphate. ATP + D-Ribulose <=> ADP + D-Ribulose 5-phosphate (R01526, EC 2.7.1.16, 2.7.1.47). Catalysed by L-ribulokinase: araB (FD428_17930); D-ribulokinase: FD428_07835.
* D-Ribulose => D-Ribulose 1-phosphate. ATP + D-Ribulose <=> ADP + D-Ribulose 1-phosphate (R12695, EC 2.7.1.51). Catalysed by L-fuculokinase: fucK (FD428_04380).
* D-Ribulose 1-phosphate <=> Glycerone phosphate + Glycolaldehyde (R12696, EC 4.1.2.17). Catalysed by L-fuculose-phosphate aldolase: fucA (FD428_04405).
* L-Arabinose <=> L-Ribulose (R01761, EC 5.3.1.4). Catalysed by L-arabinose isomerase: araA (FD428_17935).
* L-Ribulose <=> L-Ribulose 5-phosphate. ATP + L-Ribulose <=> ADP + L-Ribulose 5-phosphate (R02439, EC 2.7.1.16). Catalysed by L-ribulokinase: araB.
* L-Ribulose 5-phosphate <=> L-Xylulose 5-phosphate (R03244, EC 5.1.3.22). Catalysed by L-ribulose-5-phosphate 3-epimerase: FD428_00665.
